1496.5622.PATRIC.KEGGprot.bhi (csbl/cdifficile_diet_interactions): Ubiquinone and other terpenoid-quinone biosynthesis
Organism: an organism or community that the file does not name
15 reactions and 29 genes.
The model file names no subsystems; reactions are grouped by the subsystem or pathway that their identifiers have in BiGG, VMH, KEGG or MetaCyc, so a group may be only a fragment of its pathway.
Identifiers like cdf:CD630_01070 are KEGG genes, often of other species, which seem to stand in for this genome's matching genes.

- L-Tyrosine + 2-Oxoglutarate <-> p-hydroxyphenylpyruvate + L-Glutamate in the cytosol. Tyrosine Transaminase (EC 2.6.1.1, 2.6.1.5, 2.6.1.57), encoded by cdf:CD630_01070 or cdf:CD630_23820 or cdf:CD630_22000 or tep:TepRe1_2041 or pdc:CDIF630_03092 or mdv:C5Q96_00430 or cdf:CD630_13390 or cdf:CD630_15490.
- O2 + p-hydroxyphenylpyruvate -> Homogentisate + CO2 in the cytosol. 4-Hydroxyphenylpyruvate-Dioxygenase-Rxn.E (EC 1.13.11.27), encoded by eta:ETA_15010.
- 2-Polyprenyl-6-methoxy-1,4-benzoquinone + S-Adenosyl-L-methionine <-> 2-Polyprenyl-3-methyl-6-methoxy-1,4-benzoquinone + S-Adenosyl-homocysteine + H+ in the cytosol. R08774 (EC 2.1.1.201), encoded by seon:BWZ22_11925 or ppac:PAP_00210 or cly:Celly_0646 or abat:CFX1CAM_1193.
- 2dmmq7 + S-Adenosyl-L-methionine <-> mql7 + S-Adenosyl-homocysteine + H+ in the cytosol. S-Adenosyl-L-Methione:Demethylmenaquinone Methyltransferase (EC 2.1.1.163), encoded by seon:BWZ22_11925 or ppac:PAP_00210 or cly:Celly_0646 or abat:CFX1CAM_1193.
- Demethylmenaquinol + S-Adenosyl-L-methionine <-> Menaquinol + S-Adenosyl-homocysteine + H+ in the cytosol. S-adenosyl-L-methione:demethylmenaquinol methyltransferase (EC 2.1.1.163), encoded by seon:BWZ22_11925 or ppac:PAP_00210 or cly:Celly_0646 or abat:CFX1CAM_1193.
- 2-Octaprenyl-3-methyl-5-hydroxy-6-methoxy-1,4-benzoquinone + S-Adenosyl-L-methionine <-> Ubiquinone-8 + S-Adenosyl-homocysteine + 3 H+ in the cytosol. R05614 (EC 2.1.1.64), encoded by dmz:X794_02625 or abao:BEQ56_10890 or bsaf:BSL056_18985 or bhan:CGC63_11090.
- 2-Octaprenyl-6-hydroxyphenol + S-Adenosyl-L-methionine <-> 2-Octaprenyl-6-methoxyphenol + S-Adenosyl-homocysteine + H+ in the cytosol. S-Adenosyl-L-Methionine:3-(All-Trans-Octaprenyl)Benzene-1,2-Diol 2-O-Methyltransferase (EC 2.1.1.222), encoded by dmz:X794_02625 or abao:BEQ56_10890 or bsaf:BSL056_18985 or bhan:CGC63_11090.
- 3-Polyprenylcatechol + S-Adenosyl-L-methionine <-> 2-Polyprenyl-6-methoxyphenol + S-Adenosyl-homocysteine + H+ in the cytosol. S-Adenosyl-L-Methionine:3-Polyprenylcatechol 1-O-Methyltransferase; (EC 2.1.1.-, 2.1.1.222), encoded by dmz:X794_02625 or abao:BEQ56_10890 or bsaf:BSL056_18985 or bhan:CGC63_11090.
- 2-Polyprenyl-3-methyl-5-hydroxy-6-methoxy-1,4-benzoquinone + S-Adenosyl-L-methionine <-> S-Adenosyl-homocysteine + Q in the cytosol. R08781 (EC 2.1.1.114, 2.1.1.64), encoded by dmz:X794_02625 or abao:BEQ56_10890 or bsaf:BSL056_18985 or bhan:CGC63_11090.
- NADH + H+ + mql7 <-> NAD + Menaquinol in the cytosol. Nadh:Menaquinone Oxidoreductase (EC 1.6.5.2), encoded by dto:TOL2_C35980 or dwd:DSCW_49790 or cdf:CD630_08100 or dat:HRM2_16600 or poa:CW731_01790 or pdc:CDIF630_01622 or mhi:Mhar_2273 or faq:G5B39_00275 or bbp:BBPR_1114.
- 2-Octaprenyl-6-methoxy-1,4-benzoquinone + S-Adenosyl-L-methionine -> 2-Octaprenyl-3-methyl-6-methoxy-1,4-benzoquinone + S-Adenosyl-homocysteine + H+ in the cytosol. rxn03397_c (EC 2.1.1.201), encoded by seon:BWZ22_11925 or ppac:PAP_00210 or cly:Celly_0646 or abat:CFX1CAM_1193.
- Demethylphylloquinone + S-Adenosyl-L-methionine -> Vitamin K1 + S-Adenosyl-homocysteine + H+ in the cytosol. rxn04674 (EC 2.1.1.163), encoded by seon:BWZ22_11925 or ppac:PAP_00210 or cly:Celly_0646 or abat:CFX1CAM_1193.
- 2-Polyprenylphenol + CO2 <-> 4-Hydroxy-3-polyprenylbenzoate + H+ in the cytosol. 4-hydroxy-3-polyprenylbenzoate carboxy-lyase (EC 4.1.1.-), encoded by din:Selin_2041.
- delta-Tocopherol + S-Adenosyl-L-methionine -> beta-Tocopherol + S-Adenosyl-homocysteine + H+ in the cytosol. RXN-2562 (EC 2.1.1.95), encoded by syp:SYNPCC7002_A1791 or plp:Ple7327_2620.
- gamma-Tocopherol + S-Adenosyl-L-methionine -> Vitamin E + S-Adenosyl-homocysteine + H+ in the cytosol. S-adenosyl-L-methionine:gamma-tocopherol 5-O-methyltransferase (EC 2.1.1.95), encoded by syp:SYNPCC7002_A1791 or plp:Ple7327_2620.